One subsystem of ecoli_k12 (kshitijtandon/fisabio-gapseq-workshop), a genome-scale metabolic model of an organism or community that the file does not name: 4 reactions and 1 gene.

1. L-Leucine:2-oxoglutarate aminotransferase, EC 2.6.1.42
   2-Oxoglutarate + L-Leucine <-> L-Glutamate + 4MOP  (cytosol)
   Genes: YP_026247.1

2. L-Valine:2-oxoglutarate aminotransferase, EC 2.6.1.42
   2-Oxoglutarate + L-Valine <-> L-Glutamate + 3-Methyl-2-oxobutanoate  (cytosol)
   Genes: YP_026247.1

3. L-Isoleucine:2-oxoglutarate aminotransferase, EC 2.6.1.42
   2-Oxoglutarate + L-Isoleucine <-> L-Glutamate + 3MOP  (cytosol)
   Genes: YP_026247.1

4. 2-oxobutanoate:ferredoxin 2-oxidoreductase (CoA-propionylating), EC 1.2.7.1, 1.2.7.2
   CoA + 2-Oxobutyrate + 2 Oxidizedferredoxin -> H+ + CO2 + Propionyl-CoA + 2 Reducedferredoxin  (cytosol)

Subsystem: L-leucine degradation V (oxidative Stickland reaction)